Path2Models BMID000000142096: Glycerolipid metabolism
Organism: Corynebacterium pseudotuberculosis 42/02-A
7 reactions and 6 genes.
The model assigns no subsystems; reactions are grouped by the KEGG pathway of their KEGG reaction, so a group may be only a fragment of its pathway. Arrows are two-way because the pipeline did not curate directions.

reaction | equation | compartment | EC | gene rule | PMID
MNXR2756_i: ATP:(R)-glycerate 3-phosphotransferase | H(+) + 3-phospho-D-glycerate + ADP ⇌ D-glycerate + ATP | intracellular | 2.7.1.31 | Cp4202_1330 | -
MNXR7806_i: acyl-CoA:1-acyl-sn-glycerol-3-phosphate 2-O-acyltransferase | a 1,2-diacylglycerol-3-phosphate + CoA ⇌ 1-acyl-sn-glycerol 3-phosphate + acyl-CoA | intracellular | 2.3.1.51 | Cp4202_1404 | -
MNXR1537_i: ATP:glycerone phosphotransferase | H(+) + ADP + glycerone phosphate ⇌ ATP + glycerone | intracellular | 2.7.1.29 | Cp4202_1050 or Cp4202_1051 | -
MNXR2755_i: glycerol:NAD+ 2-oxidoreductase | H(+) + NADH(2-) + glycerone ⇌ NAD(+) + alditol | intracellular | 1.1.1.1, 1.1.1.14, 1.1.1.287, 1.1.1.6, 1.1.99.22 | Cp4202_1691 | -
MNXR2771_i: ATP:glycerol 3-phosphotransferase | H(+) + sn-glycerol 3-phosphate(2-) + ADP ⇌ ATP + alditol | intracellular | 2.7.1.30 | Cp4202_0092 | -
MNXR6857_i: glycerol:NADP+ 2-oxidoreductase (glycerone-forming) | H(+) + glycerone + NADPH ⇌ NADP(+) + alditol | intracellular | 1.1.1.-, 1.1.1.156 | Cp4202_1691 | -
MNXR2452_i: sn-glycerol-3-phosphate phosphohydrolase | H2O + sn-glycerol 3-phosphate(2-) ⇌ alditol + phosphate | intracellular | 3.1.3.21 | Cp4202_0092 | -

Genes: Cp4202_1330, Cp4202_1404, Cp4202_1050, Cp4202_1051, Cp4202_0092, Cp4202_1691